Thiamine metabolism in Fusobacterium nucleatum subsp animalis 21 1A
Subsystem of AGORA2 Fusobacterium nucleatum subsp animalis 21 1A, a genome-scale metabolic model of Fusobacterium nucleatum subsp animalis 21 1A, version 2.01. It holds 11 reactions and 15 genes.

1. 4-amino-5-hydroxymethyl-2-methylpyrimidine synthetase (AHMMPS)
   5-amino-1-(5-phospho-D-ribosyl)imidazole + H2O → 4-Amino-5-hydroxymethyl-2-methylpyrimidine + glycolaldehyde + 0.5 O2 + phosphate  (cytosol)
   Genes: HMPREF0404_RS07455

2. hydroxymethylpyrimidine kinase (ATP) (HMPK1), EC 2.7.1.49
   4-Amino-5-hydroxymethyl-2-methylpyrimidine + ATP → 4-Amino-2-methyl-5-phosphomethylpyrimidine + ADP + H+  (cytosol)
   Genes: HMPREF0404_RS07465

3. phosphomethylpyrimidine kinase (PMPK), EC 2.7.4.7
   4-Amino-2-methyl-5-phosphomethylpyrimidine + ATP → 2-Methyl-4-amino-5-hydroxymethylpyrimidine diphosphate + ADP  (cytosol)
   Genes: 469601.8.1_18.peg

4. thiamine-phosphate diphosphorylase (TMPPP), EC 2.5.1.3
   2-Methyl-4-amino-5-hydroxymethylpyrimidine diphosphate + 4-Methyl-5-(2-phosphoethyl)-thiazole + H+ → Diphosphate + Thiamin monophosphate  (cytosol)
   Genes: HMPREF0404_RS07460

5. Thiamine-phosphate diphosphorylase (TMPPP_1)
   2-Methyl-4-amino-5-hydroxymethylpyrimidine diphosphate + 4-Methyl-5-[2-(phosphonooxy)ethyl]-1,3-thiazole-2-carboxylate + 2 H+ ⇌ CO2 + Diphosphate + Thiamin monophosphate  (cytosol)
   Genes: 469601.8.2_5.peg or 469601.8.8_5.peg

6. 4-amino-2-methyl-5-phosphomethylpyrimidine synthetase (AMPMS2)
   5-amino-1-(5-phospho-D-ribosyl)imidazole + H2O + NAD+ → 4-Amino-2-methyl-5-phosphomethylpyrimidine + 2 Formate + 3 H+ + NADH  (cytosol)

7. 4-amino-2-methyl-5-phosphomethylpyrimidine synthetase (AMPMS3)
   5-amino-1-(5-phospho-D-ribosyl)imidazole + S-Adenosyl-L-methionine → 4-Amino-2-methyl-5-phosphomethylpyrimidine + carbon monoxide + 5-Deoxyadenosine + Formate + 2 H+ + L-methionine  (cytosol)
   Genes: 469601.8.3_16.peg

8. Thiazole synthase (DXYTST)
   1-deoxy-D-xylulose 5-phosphate + Iminoglycine + Thiocarboxy-[ThiS protein] ⇌ 2-[(2R,5Z)-2-Carboxy-4-methylthiazol-5(2H)-ylidene]ethyl phosphate + 2 H2O + H+ + [ThiS protein]  (cytosol)
   Genes: 469601.8.6.peg

9. thiazole phosphate synthesis (THZPSN)
   ATP + L-cysteine + 1-deoxy-D-xylulose 5-phosphate + L-tyrosine → 4-Hydroxy-benzyl alcohol + 4-Methyl-5-(2-phosphoethyl)-thiazole + L-alanine + AMP + CO2 + H2O + H+ + Diphosphate  (cytosol)
   Genes: unknown gene and HMPREF0404_RS07445 and HMPREF0404_RS07450 and HMPREF0404_RS07695 and HMPREF0404_RS07440 and unknown gene

10. Thiamin Pyrophosphokinase (Ec 2.7.6.2) (TMDPK)
   ATP + Thiamin → AMP + H+ + Thiamine diphosphate  (cytosol)
   Genes: HMPREF0404_RS04415

11. thiaminase (TMN), EC 3.5.99.2
   H2O + Thiamin → 4-Amino-5-hydroxymethyl-2-methylpyrimidine + 4-Methyl-5-(2-hydroxyethyl)-thiazole + H+  (cytosol)
   Genes: HMPREF0404_RS04460 or nagB